Acarbose and validamycin biosynthesis - Bacillus subtilis PY79
KEGG pathway bsp00525
Organism: Bacillus subtilis PY79 (Prokaryotes > Bacteria > Bacilli > Bacillus)
Genes are placed on KEGG's reference pathway by orthology. The organism may not use every step.
Class: Metabolism > Biosynthesis of other secondary metabolites

[Reactions]
- D-Glucose 1-phosphate => dTDP-glucose. dTTP + D-Glucose 1-phosphate <=> Diphosphate + dTDP-glucose (R02328, EC 2.7.7.24). Catalysed by glucose-1-phosphate thymidylyltransferase: U712_19075.
- dTDP-glucose => dTDP-4-oxo-6-deoxy-D-glucose. dTDP-glucose <=> dTDP-4-oxo-6-deoxy-D-glucose + H2O (R06513, EC 4.2.1.46). Catalysed by dTDP-glucose 4,6-dehydratase: U712_19070.

[Compounds on the reference map, across all species]
D-Glucose 1-phosphate; dTDP-glucose; dTDP-4-amino-4,6-dideoxy-D-glucose; Acarbose; dTDP-4-oxo-6-deoxy-D-glucose; Validamycin A; 2-epi-5-epi-Valiolone; 2-epi-5-epi-Valiolone 7-phosphate; 5-epi-Valiolone 7-phosphate; 5-epi-Valiolone; 2-Keto-5-epi-valiolone; Valienone; Valienone 7-phosphate; Salbostatin; Cetoniacytone A; Validoxylamine A; alpha-D-Sedoheptulopyranose 7-phosphate; Acarbose 7IV-phosphate; 5-epi-Valiolol 7-phosphate; 1-epi-Valienol 7-phosphate; 1,7-Diphospho-1-epi-valienol; NDP-1-epi-valienol 7-phosphate; dTDP-acarviose-7-phosphate; 1-epi-Valienol 1-phosphate; NDP-1-epi-valienol; Salbostatin 6'-phosphate; Validamine 7-phosphate; Validone 7-phosphate; Validoxylamine A 7'-phosphate; 2-Amino-5-epi-valiolone; 2-Aminovalienone; Cetoniacytone B; Validamycin B; Valienol 1-phosphate; GDP-valienol; Valienol 7-phosphate

[Related pathways]
- Pentose phosphate pathway; Amino sugar and nucleotide sugar metabolism
